Cardiolipin Biosynthesis CL(18:0/20:5(5Z,8Z,11Z,14Z,17Z)/20:3(11Z,14Z,17Z)/18:4(6Z,9Z,12Z,15Z)) (SMP0337408)

Organism: Mus musculus
Category: Metabolite Pathway / Metabolic

Description
Cardiolipin (CL) is an important component of the inner mitochondrial membrane where it constitutes about 20% of the total lipid composition. It is essential for the optimal function of numerous enzymes that are involved in mitochondrial energy metabolism (Wikipedia). Cardiolipin biosynthesis occurs mainly in the mitochondria, but there also exists an alternative synthesis route for CDP-diacylglycerol that takes place in the endoplasmic reticulum. This second route may supplement this pathway. All membrane-localized enzymes are coloured dark green in the image. First, dihydroxyacetone phosphate (or glycerone phosphate) from glycolysis is used by the cytosolic enzyme glycerol-3-phosphate dehydrogenase [NAD(+)] to synthesize sn-glycerol 3-phosphate. Second, the mitochondrial outer membrane enzyme glycerol-3-phosphate acyltransferase esterifies an acyl-group to the sn-1 position of sn-glycerol 3-phosphate to form 1-acyl-sn-glycerol 3-phosphate (lysophosphatidic acid or LPA). Third, the enzyme 1-acyl-sn-glycerol-3-phosphate acyltransferase converts LPA into phosphatidic acid (PA or 1,2-diacyl-sn-glycerol 3-phosphate) by esterifying an acyl-group to the sn-2 position of the glycerol backbone. PA is then transferred to the inner mitochondrial membrane to continue cardiolipin synthesis. Fourth, magnesium-dependent phosphatidate cytidylyltransferase catalyzes the conversion of PA into CDP-diacylglycerol. Fifth, CDP-diacylglycerol--glycerol-3-phosphate 3-phosphatidyltransferase synthesizes phosphatidylglycerophosphate (PGP). Sixth, phosphatidylglycerophosphatase and protein-tyrosine phosphatase dephosphorylates PGP to form phosphatidylglycerol (PG). Last, cardiolipin synthase catalyzes the synthesis of cardiolipin by transferring a phosphatidyl group from a second CDP-diacylglycerol to PG. It requires a divalent metal cation cofactor.

Reactions among these elements
1. Dihydroxyacetone phosphate + NADH => Glycerol 3-phosphate + NAD; catalysed by Glycerol-3-phosphate dehydrogenase [NAD(+)], cytoplasmic (Gpd1)
2. CDP-DG(18:0/20:5(5Z,8Z,11Z,14Z,17Z)) + Glycerol 3-phosphate => PGP(18:0/20:5(5Z,8Z,11Z,14Z,17Z)) + Cytidine monophosphate; catalysed by CDP-diacylglycerol--glycerol-3-phosphate 3-phosphatidyltransferase, mitochondrial
3. LysoPA(18:0/0:0) + Eicosapentaenoyl-CoA => Coenzyme A + PA(18:0/20:5(5Z,8Z,11Z,14Z,17Z)); catalysed by 1-Acyl-sn-glycerol-3-phosphate acyltransferase epsilon

Proteins
Glycerol-3-phosphate dehydrogenase [NAD(+)], cytoplasmic (Gpd1, P13707); Glycerol-3-phosphate dehydrogenase [NAD(+)], cytoplasmic (Gpd1, Q5DTS5); 1-Acyl-sn-glycerol-3-phosphate acyltransferase epsilon (Agpat5, Q9D1E8); 1-acyl-sn-glycerol-3-phosphate acyltransferase epsilon (Agpat5, Q8CGN6); Phosphatidate cytidylyltransferase 2 (Cds2, Q99L43); Phosphatidate cytidylyltransferase 2 (Cds2, Q6NSU1); CDP-diacylglycerol--glycerol-3-phosphate 3-phosphatidyltransferase, mitochondrial (Pgs1, Q8BHF7); CDP-diacylglycerol--glycerol-3-phosphate 3-phosphatidyltransferase, mitochondrial (Pgs1, Q8R4R7); Phosphatidylglycerophosphatase and protein-tyrosine phosphatase 1 (Ptpmt1, Q66GT5); Phosphatidylglycerophosphatase and protein-tyrosine phosphatase 1 (Ptpmt1, Q9D622); Glycerol-3-phosphate acyltransferase; Cardiolipin synthase

Genes in the diagram
Gpam, Crls1

Metabolites
CDP-DG(18:0/20:5(5Z,8Z,11Z,14Z,17Z)); Coenzyme A; Cytidine monophosphate; Cytidine triphosphate; Dihydroxyacetone phosphate; Eicosapentaenoyl-CoA; Glycerol 3-phosphate; Heptadecanoyl-CoA; Hydrogen Ion; LysoPA(18:0/0:0); NAD; NADH; PA(18:0/20:5(5Z,8Z,11Z,14Z,17Z)); PG(16:0/16:0); PGP(18:0/20:5(5Z,8Z,11Z,14Z,17Z)); Phosphate; Pyrophosphate; Water

References
PMID 3027100, PMID 3755721, PMID 3015943, PMID 1721057, PMID 16682971, PMID 16141072